One subsystem of Shewanella_sp._MR-4_SEED_model (yw595/SEED), a genome-scale metabolic model of Shewanella sp.: 7 reactions and 7 genes.

1. 2-succinyl-5-enolpyruvyl-6-hydroxy-3-cyclohexene-1-carboxylate, EC 2.2.1.9
   2-Oxoglutarate + H+ + Isochorismate → CO2 + 2-Succinyl-5-enolpyruvyl-6-hydroxy-3-cyclohexene-1-carboxylate  (cytosol)
   Genes: peg.3914

2. 2-succinyl-6-hydroxy-2,4-cyclohexadiene-1-carboxylate synthase, EC 4.2.99.20
   2-Succinyl-5-enolpyruvyl-6-hydroxy-3-cyclohexene-1-carboxylate → Pyruvate + SHCHC  (cytosol)
   Genes: peg.3915

3. O-succinylbenzoate-CoA synthase, EC 4.2.1.-
   SHCHC → H2O + Succinylbenzoate  (cytosol)
   Genes: peg.3916

4. O-Succinylbenzoate:CoA ligase (AMP-forming), EC 6.2.1.26
   ATP + CoA + H+ + Succinylbenzoate → PPi + AMP + Succinylbenzoyl-CoA  (cytosol)
   Genes: peg.3917

5. rxn05024, EC 4.1.3.36
   H+ + Succinylbenzoyl-CoA → H2O + 1,4-Dihydroxy-2-naphthoyl-CoA  (cytosol)
   Genes: peg.4069

6. rxn04673, EC 2.5.1.-
   1-4-Dihydroxy-2-naphthoate + Phytyl diphosphate → CO2 + PPi + H+ + Demethylphylloquinone  (cytosol)
   Genes: peg.1693

7. rxn04674, EC 2.1.1.-
   S-Adenosyl-L-methionine + Demethylphylloquinone → S-Adenosyl-homocysteine + H+ + Vitamin K1  (cytosol)
   Genes: peg.3689

Subsystem: Menaquinone and Phylloquinone Biosynthesis